One subsystem of 90245.4 (emmamglass/Bacterial_Pathogens_GENRE_Database), a genome-scale metabolic model of Oligella urethralis: 17 reactions and 13 genes.
The model file names no subsystems; reactions are grouped by the subsystem or pathway that their identifiers have in BiGG, VMH, KEGG or MetaCyc, so a group may be only a fragment of its pathway.
Identifiers like our:CEQ07_06910 are KEGG genes, often of other species, which seem to stand in for this genome's matching genes.

1. Gtp 8,9-Hydrolase, EC 3.5.4.16
   H2O + GTP → Formamidopyrimidine nucleoside triphosphate + H+  (cytosol)
   Genes: our:CEQ07_06910 or our:CEQ07_06970 or fpd:CTM68_01020

2. Formamidopyrimidine Nucleoside Triphosphate Amidohydrolase, EC 3.5.4.16
   H2O + Formamidopyrimidine nucleoside triphosphate ⇌ Formate + 2,5-Diaminopyrimidine nucleoside triphosphate + H+  (cytosol)
   Genes: our:CEQ07_06910 or our:CEQ07_06970 or fpd:CTM68_01020

3. 2,5-Diaminopyrimidine Nucleoside Triphosphate Mutase, EC 3.5.4.16
   2,5-Diaminopyrimidine nucleoside triphosphate ⇌ 2,5-Diamino-6-(5'-triphosphoryl-3',4'-trihydroxy-2'-oxopentyl)- amino-4-oxopyrimidine  (cytosol)
   Genes: our:CEQ07_06910 or our:CEQ07_06970 or fpd:CTM68_01020

4. 2-Amino-4-Hydroxy-6-(Erythro-1,2,3-Trihydroxypropyl) Dihydropteridine Triphosphate Hydrolase, EC 3.5.4.16
   2,5-Diamino-6-(5'-triphosphoryl-3',4'-trihydroxy-2'-oxopentyl)- amino-4-oxopyrimidine → 7,8-Dihydroneopterin 3'-triphosphate + H2O  (cytosol)
   Genes: our:CEQ07_06910 or our:CEQ07_06970 or fpd:CTM68_01020

5. 2-Amino-4-Hydroxy-6-(Erythro-1,2,3-Trihydroxypropyl) Dihydropteridine Triphosphate Phosphohydrolase (Alkaline Optimum), EC 3.1.3.1
   3 H2O + 7,8-Dihydroneopterin 3'-triphosphate → 3 Phosphate + 2 H+ + Dihydroneopterin  (cytosol)
   Genes: llm:llmg_1854

6. Dihydroneopterin Aldolase, EC 4.1.2.25
   Dihydroneopterin ⇌ Glycolaldehyde + 6-hydroxymethyl dihydropterin  (cytosol)
   Genes: our:CEQ07_02130

7. 2-amino-4-hydroxy-6-hydroxymethyldihydropteridine diphosphokinase, EC 2.7.6.3
   ATP + 6-hydroxymethyl dihydropterin ⇌ 2-Amino-4-hydroxy-6-hydroxymethyl-7-8-dihydropteridinediphosphate + AMP + 2 H+  (cytosol)
   Genes: our:CEQ07_03110

8. (2-amino-4-hydroxy-7,8-dihydropteridin-6-yl)methyl-diphosphate:4-aminobenzoate 2-amino-4-hydroxydihydropteridine-6-methenyltransferase, EC 2.5.1.15
   ABEE + 2-Amino-4-hydroxy-6-hydroxymethyl-7-8-dihydropteridinediphosphate → Dihydropteroate + PPi  (cytosol)
   Genes: our:CEQ07_03295

9. 2-Amino-4-hydroxy-6-hydroxymethyl-7,8-dihydropteridine:4-, EC 2.5.1.15
   ABEE + 6-hydroxymethyl dihydropterin ⇌ H2O + Dihydropteroate  (cytosol)
   Genes: our:CEQ07_03295

10. 7,8-dihydrofolate synthetase, EC 6.3.2.12, 6.3.2.17
   ATP + L-Glutamate + Dihydropteroate → ADP + Phosphate + H+ + Dihydrofolate  (cytosol)
   Genes: our:CEQ07_05995

11. Molybdenum Cofactor Biosynthesis Protein 1, EC 4.1.99.18
   H2O + GTP → 8-amino-2,12,12-trihydroxy-4,4a,5a,6,9,10,11,11a,12,12a-decahydro-[1,3,2]dioxaphosphinino[4',5':5,6]pyrano[3,2-g]pteridine 2-oxide + PPi + H+  (cytosol)
   Genes: our:CEQ07_05795

12. 7-Aminomethyl-7-Carbaguanine:Nadp+ Oxidoreductase, EC 1.7.1.13
   2 NADP + Base Q ⇌ 7-Cyano-7-deazaguanine + 2 NADPH + 3 H+  (cytosol)
   Genes: our:CEQ07_02120 or lfa:LFA_3198

13. Aminodeoxychorismate Synthase, EC 2.6.1.85
   L-Glutamine + Chorismate ⇌ ADC + L-Glutamate  (cytosol)
   Genes: our:CEQ07_06200

14. Folylpolyglutamate synthase, EC 6.3.2.17
   ATP + L-Glutamate + Tetrahydrofolate ⇌ THF-L-glutamate + ADP + Phosphate + H+  (cytosol)
   Genes: our:CEQ07_05995

15. Tetrahydrofolyl-[Glu](n):L-glutamate gamma-ligase (ADP-forming), EC 6.3.2.17
   ATP + L-Glutamate ⇌ ADP + Phosphate + THF-L-glutamate  (cytosol)
   Genes: our:CEQ07_05995

16. Aminodeoxychorismate Lyase, EC 4.1.3.38
   ADC → Pyruvate + H+ + ABEE  (cytosol)
   Genes: our:CEQ07_06200

17. 7-carboxy-7-carbaguanine:ammonia ligase (ADP-forming), EC 6.3.4.20
   2-amino-4-oxo-4,7-dihydro-3H-pyrrolo[2,3-d]pyrimidine-5-carboxylate + ATP + NH3 → H2O + ADP + Phosphate + H+ + 7-Cyano-7-deazaguanine  (cytosol)
   Genes: our:CEQ07_06745

Genes: our:CEQ07_02130, our:CEQ07_06910, our:CEQ07_06970, fpd:CTM68_01020, our:CEQ07_03110, llm:llmg_1854, our:CEQ07_03295, our:CEQ07_05995, our:CEQ07_05795, our:CEQ07_02120, lfa:LFA_3198, our:CEQ07_06200, our:CEQ07_06745

Subsystem: Folate biosynthesis